Glycerolipid metabolism in Cutibacterium acnes KPA171202
Subsystem of 267747.3 (emmamglass/PATHGENN), a genome-scale metabolic model of Cutibacterium acnes KPA171202. It holds 10 reactions and 17 genes.
The model file names no subsystems; reactions are grouped by the subsystem or pathway that their identifiers have in BiGG, VMH, KEGG or MetaCyc, so a group may be only a fragment of its pathway.
Gene identifiers with a prefix, such as pak:HMPREF0675_3688, appear to be sequence matches in KEGG and can belong to other species.

reaction | equation | compartment | EC | gene rule | PMID
ATP:glycerone phosphotransferase | Glycerone + ATP <=> ADP + H+ + Glycerone-phosphate | cytosol | 2.7.1.29 | pak:HMPREF0675_3688 | -
Triacylglycerol acylhydrolase | Triglyceride + H2O <=> 1,2-Diacyl-sn-glycerol + Fatty acid + H+ | cytosol | 3.1.1.3 | pra:PALO_00585 or rop:ROP_55260 or pav:TIA2EST22_10245 | -
Phosphatidylglycerol:Membrane-Derived-Oligosaccharide-D-Glucose Glycerophosphotransferase | Diglucosyl-diacylglycerol + Phosphatidylglycerol <=> Glycerophosphoglycoglycerolipid + 1,2-Diacyl-sn-glycerol | cytosol | 2.7.8.20 | orn:DV701_17895 | -
Diacylglycerol Acylhydrolase | 1,2-Diacyl-sn-glycerol + H2O <=> Carboxylic acid + H+ + Glyceride | cytosol | 3.1.1.3, 3.1.1.79 | pra:PALO_00585 or rop:ROP_55260 or pav:TIA2EST22_10245 | -
Monoacylglycerol Acylhydrolase | Glyceride + H2O <=> Carboxylic acid + Glycerol + H+ | cytosol | 3.1.1.23, 3.1.1.79 | tep:TepRe1_0542 or deh:cbdbA175 or has:Halsa_0899 or dpt:Deipr_1395 | -
ATP:glycerol 3-phosphotransferase | ATP + Glycerol <=> ADP + H+ + Glycerol-3-phosphate | cytosol | 2.7.1.30 | pac:PPA2304 | -
Sn-Glycerol-3-Phosphate Phosphohydrolase | Glycerol-3-phosphate + H2O => Glycerol + Phosphate | cytosol | 3.1.3.21 | vpn:A21D_00453 or kbs:EPA93_35165 or pac:PPA1401 or mhib:MHIB_13000 | -
ATP:1,2-diacylglycerol 3-phosphotransferase | ATP + 1,2-Diacyl-sn-glycerol <=> 1,2-diacyl-sn-glycerol 3-phosphate + ADP + H+ | cytosol | 2.7.1.107 | aaci:ASQ49_13180 | -
Digalactosyl-diacylglycerol galactohydrolase | 2,3-Di-O-acyl-1-O-(6-O-alpha-D-galactosyl-beta-D-galactosyl)-D- glycerol + H2O <=> MGDG + alpha-D-Galactose | cytosol | 3.2.1.22 | pac:PPA2057 | -
D-Glyceraldehyde:Nad+ Oxidoreductase | H2O + NAD + D-Glyceraldehyde => NADH + 2 H+ + Glycerate | cytosol | 1.2.1.3 | sld:T261_0279 | -